Triacylglycerol Degradation TG(16:0/22:1(13Z)/20:1(13Z)) (SMP0012609, PW013472)

Organism: Arabidopsis thaliana
Category: Metabolite Pathway / Metabolic

Description
In higher plants, the primary seed storage reserve is triacylglycerol rather than carbohydrates. Thus, triacylglycerol degradation is an important pathway from which plants obtain energy for growth. First, triacylglycerol lipase, an enzyme localized to the oil body (storage vacuole) membrane, catalyzes the conversion of a triglyceride into a 1,2-diglyceride. Second, the predicted enzyme diglyceride lipase (coloured orange in the image) is theorized to catalyze the conversion of a 1,2-diglyceride iinto a 2-acylglycerol. Third, a 2-acylglycerol is spontaneously converted into a 1-monoglyceride. Fourth, acylhydrolase catalyzes the conversion of a 1-monoglyceride into glycerol. Fifth, glycerol kinase catalyzes the conversion of glycerol into glycerol 3-phosphate. Sixth, glycerol-3-phosphate dehydrogenase (coloured dark green in the image), localized to the mitochondrial inner membrane, catalyzes the conversion of glycerol 3-phosphate into glycerone phosphate.

Proteins
glycerol kinase (NHO1, Q9M8L4); acylhydrolase (DSEL, O49523); glycerol 3-phosphate transporter (?, Z0Z000); glycerol-3-phosphate dehydrogenase (SDP6, Q9SS48); diglyceride lipase (?, Z0Z000); triacylglycerol lipase (SDP1, Q9LZA6)

Metabolites
Adenosine diphosphate; Adenosine triphosphate; DG(16:0/22:1(13Z)/0:0); Erucic acid; Glycerol; Glycerol 3-phosphate; Glycerone phosphate; Hydrogen Ion; MG(0:0/22:1(13Z)/0:0); MG(22:1(13Z)/0:0/0:0); Palmitic acid; Paullinic acid; TG(16:0/22:1(13Z)/20:1(13Z)); Water; an electron-transfer quinone; electron-transfer quinol

Steps
1. Water + TG(16:0/22:1(13Z)/20:1(13Z)) => DG(16:0/22:1(13Z)/0:0) + Hydrogen Ion + Paullinic acid; catalysed by triacylglycerol lipase (SDP1); EC 3.1.1.3
2. DG(16:0/22:1(13Z)/0:0) + Water => Palmitic acid + MG(0:0/22:1(13Z)/0:0) + Hydrogen Ion; catalysed by diglyceride lipase (?); EC 3.1.1.34/3.1.1.79
3. MG(0:0/22:1(13Z)/0:0) => MG(22:1(13Z)/0:0/0:0); spontaneous
4. Water + MG(22:1(13Z)/0:0/0:0) => Glycerol + Hydrogen Ion + Erucic acid; catalysed by acylhydrolase (DSEL); EC 3.1.1.23
5. Glycerol + Adenosine triphosphate <=> Adenosine diphosphate + Hydrogen Ion + Glycerol 3-phosphate; catalysed by glycerol kinase (NHO1); EC 2.7.1.30
6. Transport: Glycerol 3-phosphate [Cytosol] => Glycerol 3-phosphate [Mitochondrial Inner Membrane]; transporter: glycerol 3-phosphate transporter (?)
7. Glycerol 3-phosphate + an electron-transfer quinone => Glycerone phosphate + electron-transfer quinol; catalysed by glycerol-3-phosphate dehydrogenase (SDP6); EC 1.1.5.3

Linked pathways
diacylglycerol and triacylglycerol biosynthesis via TG(16:0/22:1(13Z)/20:1(13Z))

References
PMID 22303259, PMID 21477884, PMID 14756771, PMID 12586344, PMID 11130712, PMID 27862469, PMID 11130713